515621.3 (emmamglass/PATHGENN): D-Alanine metabolism
Organism: Clostridium botulinum Ba4 str. 657
3 reactions and 6 genes.
The model file names no subsystems; reactions are grouped by the subsystem or pathway that their identifiers have in BiGG, VMH, KEGG or MetaCyc, so a group may be only a fragment of its pathway.
Gene identifiers with a prefix, such as cbi:CLJ_B1854, appear to be sequence matches in KEGG and can belong to other species.

1. ALAR, EC 5.1.1.1
   L-Alanine <-> D-Alanine  (cytosol)
   Genes: cbi:CLJ_B1854 or cbi:CLJ_B3701

2. D-Alanine:poly(ribitol phosphate) ligase (AMP-forming), EC 6.1.1.13
   (Ribitol phosphate)n + ATP + D-Alanine <-> O-D-Alanyl-poly(ribitol phosphate) + PPi + AMP + H+  (cytosol)
   Genes: cbm:CBF_2644 or paen:P40081_27165

3. ALAALAr, EC 6.3.2.4
   ATP + 2 D-Alanine -> ADP + Phosphate + H+ + Ala-Ala  (cytosol)
   Genes: emt:CPZ25_010890 or cbi:CLJ_B0526

Genes: cbi:CLJ_B1854, cbi:CLJ_B3701, cbm:CBF_2644, paen:P40081_27165, emt:CPZ25_010890, cbi:CLJ_B0526